One subsystem of blankName (saracardoso/Metabolic_Models), a genome-scale metabolic model of Homo sapiens: 4034 reactions and 586 genes (part 7 of 21).

1021. MAR05942
   ornithine [extracellular] + serine [cytosol] → ornithine [cytosol] + serine [extracellular]
   Genes: SLC7A9 and SLC7A6 and SLC3A1
   Evidence: PMID 14770309, 14770310 Closed in the default model.

1022. MAR05854
   Na+ [extracellular] + ornithine [cytosol] + tryptophan [extracellular] → Na+ [cytosol] + ornithine [extracellular] + tryptophan [cytosol]
   Genes: SLC7A6
   Evidence: PMID 14770309, 14770310

1023. MAR05943
   methionine [cytosol] + ornithine [extracellular] → methionine [extracellular] + ornithine [cytosol]
   Genes: SLC7A9 and SLC7A6 and SLC3A1
   Evidence: PMID 14770309, 14770310 Closed in the default model.

1024. MAR05656
   methionine [extracellular] + Na+ [extracellular] + proline [cytosol] → methionine [cytosol] + Na+ [cytosol] + proline [extracellular]
   Genes: SLC7A6 or SLC7A5
   Evidence: PMID 14770309, 14770310

1025. MAR05741
   methionine [cytosol] + Na+ [extracellular] + proline [extracellular] → methionine [extracellular] + Na+ [cytosol] + proline [cytosol]
   Genes: SLC7A6
   Evidence: PMID 14770309, 14770310

1026. MAR05658
   methionine [extracellular] + Na+ [extracellular] + valine [cytosol] → methionine [cytosol] + Na+ [cytosol] + valine [extracellular]
   Genes: SLC7A6 or SLC7A5
   Evidence: PMID 14770309, 14770310

1027. MAR05771
   methionine [cytosol] + Na+ [extracellular] + valine [extracellular] → methionine [extracellular] + Na+ [cytosol] + valine [cytosol]
   Genes: SLC7A6
   Evidence: PMID 14770309, 14770310

1028. MAR05659
   methionine [extracellular] + Na+ [extracellular] + threonine [cytosol] → methionine [cytosol] + Na+ [cytosol] + threonine [extracellular]
   Genes: SLC7A6 or SLC7A5
   Evidence: PMID 14770309, 14770310

1029. MAR05786
   methionine [cytosol] + Na+ [extracellular] + threonine [extracellular] → methionine [extracellular] + Na+ [cytosol] + threonine [cytosol]
   Genes: SLC7A6
   Evidence: PMID 14770309, 14770310

1030. MAR09597
   chloride [extracellular] + methionine [extracellular] + 2 Na+ [extracellular] → chloride [cytosol] + methionine [cytosol] + 2 Na+ [cytosol]
   Genes: SLC6A9 or SLC6A14 Closed in the default model.

1031. MAR05112
   methionine [cytosol] → methionine [mitochondria]
   Evidence: PMID 911815, 12930836, 16288981 Closed in the default model.

1032. Methionine Transport by B0At3
   chloride [extracellular] + methionine [extracellular] + Na+ [extracellular] → chloride [cytosol] + methionine [cytosol] + Na+ [cytosol]
   Genes: CLTRN and SLC6A18 Closed in the default model.

1033. MAR05509
   serine [cytosol] + threonine [extracellular] ⇌ serine [extracellular] + threonine [cytosol]
   Genes: SLC7A5
   Evidence: PMID 14770309, 14770310

1034. MAR05079
   serine [extracellular] → serine [cytosol]
   Genes: (SLC7A8 and SLC3A2) or SLC7A2 or SLC7A5 or SLC36A1 or SLC7A10 or SLC7A1 or SLC43A1 or SLC7A7 or SLC7A3 or SLC43A2
   Evidence: PMID 12930836, 16288981, 911815, 10049700, 10574970, 11389679, 11557028, 11564694, 12824232, 14574404 Closed in the default model.

1035. MAR05501
   serine [cytosol] + tryptophan [extracellular] ⇌ serine [extracellular] + tryptophan [cytosol]
   Genes: SLC7A5
   Evidence: PMID 14770309, 14770310

1036. MAR05503
   serine [cytosol] + tyrosine [extracellular] ⇌ serine [extracellular] + tyrosine [cytosol]
   Genes: SLC7A5
   Evidence: PMID 14770309, 14770310

1037. MAR05508
   serine [cytosol] + valine [extracellular] ⇌ serine [extracellular] + valine [cytosol]
   Genes: SLC7A5
   Evidence: PMID 14770309, 14770310

1038. MAR05636
   Na+ [extracellular] + serine [extracellular] + tryptophan [cytosol] → Na+ [cytosol] + serine [cytosol] + tryptophan [extracellular]
   Genes: SLC7A6 or SLC7A5
   Evidence: PMID 14770309, 14770310

1039. MAR05665
   Na+ [extracellular] + serine [cytosol] + tryptophan [extracellular] → Na+ [cytosol] + serine [extracellular] + tryptophan [cytosol]
   Genes: SLC7A6 or SLC7A5
   Evidence: PMID 14770309, 14770310

1040. MAR05638
   Na+ [extracellular] + serine [extracellular] + tyrosine [cytosol] → Na+ [cytosol] + serine [cytosol] + tyrosine [extracellular]
   Genes: SLC7A6 or SLC7A5
   Evidence: PMID 14770309, 14770310

1041. MAR05695
   Na+ [extracellular] + serine [cytosol] + tyrosine [extracellular] → Na+ [cytosol] + serine [extracellular] + tyrosine [cytosol]
   Genes: SLC7A6
   Evidence: PMID 14770309, 14770310

1042. MAR05641
   Na+ [extracellular] + proline [cytosol] + serine [extracellular] → Na+ [cytosol] + proline [extracellular] + serine [cytosol]
   Genes: SLC7A6 or SLC7A5
   Evidence: PMID 14770309, 14770310

1043. MAR05544
   proline [cytosol] + tyrosine [extracellular] ⇌ proline [extracellular] + tyrosine [cytosol]
   Genes: SLC7A5
   Evidence: PMID 14770309, 14770310

1044. MAR05564
   proline [cytosol] + valine [extracellular] ⇌ proline [extracellular] + valine [cytosol]
   Genes: SLC7A5
   Evidence: PMID 14770309, 14770310

1045. MAR05565
   proline [cytosol] + threonine [extracellular] ⇌ proline [extracellular] + threonine [cytosol]
   Genes: SLC7A5
   Evidence: PMID 14770309, 14770310

1046. MAR05740
   Na+ [extracellular] + proline [extracellular] + serine [cytosol] → Na+ [cytosol] + proline [cytosol] + serine [extracellular]
   Genes: SLC7A6
   Evidence: PMID 14770309, 14770310

1047. MAR05527
   proline [cytosol] + tryptophan [extracellular] → proline [extracellular] + tryptophan [cytosol]
   Genes: SLC7A5 or ABCA1
   Evidence: PMID 14770309, 14770310 Closed in the default model.

1048. MAR05742
   Na+ [extracellular] + proline [extracellular] + tryptophan [cytosol] → Na+ [cytosol] + proline [cytosol] + tryptophan [extracellular]
   Genes: SLC7A6
   Evidence: PMID 14770309, 14770310

1049. MAR05671
   Na+ [extracellular] + proline [cytosol] + tryptophan [extracellular] → Na+ [cytosol] + proline [extracellular] + tryptophan [cytosol]
   Genes: SLC7A6 or SLC7A5
   Evidence: PMID 14770309, 14770310

1050. MAR05743
   Na+ [extracellular] + phenylalanine [cytosol] + proline [extracellular] → Na+ [cytosol] + phenylalanine [extracellular] + proline [cytosol]
   Genes: SLC7A6
   Evidence: PMID 14770309, 14770310

1051. Transport of L-Phenylalanine by Atb0 Transporter
   chloride [extracellular] + 2 Na+ [extracellular] + phenylalanine [extracellular] → chloride [cytosol] + 2 Na+ [cytosol] + phenylalanine [cytosol]
   Genes: SLC6A14
   Evidence: PMID 18195088 Closed in the default model.

1052. MAR05698
   Na+ [extracellular] + phenylalanine [cytosol] + tyrosine [extracellular] → Na+ [cytosol] + phenylalanine [extracellular] + tyrosine [cytosol]
   Genes: SLC7A6
   Evidence: PMID 14770309, 14770310

1053. Transport of Phenylalanine by Y+Lat1 Or Y+Lat2 with Symport of H
   arginine [cytosol] + H+ [extracellular] + phenylalanine [extracellular] → arginine [extracellular] + H+ [cytosol] + phenylalanine [cytosol]
   Genes: (SLC7A6 and SLC3A2) or (SLC7A7 and SLC3A2)
   Evidence: PMID 11546643, 18195088

1054. MAR05773
   Na+ [extracellular] + phenylalanine [cytosol] + valine [extracellular] → Na+ [cytosol] + phenylalanine [extracellular] + valine [cytosol]
   Genes: SLC7A6
   Evidence: PMID 14770309, 14770310

1055. Phenylalanine Transport by B0At3
   chloride [extracellular] + Na+ [extracellular] + phenylalanine [extracellular] → chloride [cytosol] + Na+ [cytosol] + phenylalanine [cytosol]
   Genes: CLTRN and SLC6A18 Closed in the default model.

1056. MAR05788
   Na+ [extracellular] + phenylalanine [cytosol] + threonine [extracellular] → Na+ [cytosol] + phenylalanine [extracellular] + threonine [cytosol]
   Genes: SLC7A6
   Evidence: PMID 14770309, 14770310

1057. MAR05530
   threonine [cytosol] + tryptophan [extracellular] → threonine [extracellular] + tryptophan [cytosol]
   Genes: SLC7A5 or ABCA1
   Evidence: PMID 14770309, 14770310 Closed in the default model.

1058. MAR05091
   threonine [extracellular] → threonine [cytosol]
   Genes: (SLC7A8 and SLC3A2) or SLC7A2 or SLC7A5 or SLC36A1 or SLC7A10 or SLC7A1 or SLC43A1 or SLC7A7 or SLC7A3 or SLC43A2
   Evidence: PMID 12930836, 16288981, 911815, 10049700, 10574970, 11389679, 11557028, 11564694, 12824232, 14574404 Closed in the default model.

1059. MAR05547
   threonine [cytosol] + tyrosine [extracellular] → threonine [extracellular] + tyrosine [cytosol]
   Genes: SLC7A5 or SLC4A5
   Evidence: PMID 14770309, 14770310 Closed in the default model.

1060. MAR05326
   Na+ [extracellular] + threonine [extracellular] → Na+ [cytosol] + threonine [cytosol]
   Genes: SLC6A15 or SLC38A1 or SLC38A2 or SLC38A4 or SLC6A14
   Evidence: PMID 12845534, 10823827, 11452978, 15632147 Closed in the default model.

1061. MAR05572
   threonine [cytosol] + valine [extracellular] ⇌ threonine [extracellular] + valine [cytosol]
   Genes: SLC7A5
   Evidence: PMID 14770309, 14770310

1062. MAR05785
   Na+ [extracellular] + serine [cytosol] + threonine [extracellular] → Na+ [cytosol] + serine [extracellular] + threonine [cytosol]
   Genes: SLC7A6 or SLC1A5 or SLC1A4
   Evidence: PMID 14770309, 14770310

1063. MAR05643
   Na+ [extracellular] + serine [extracellular] + valine [cytosol] → Na+ [cytosol] + serine [cytosol] + valine [extracellular]
   Genes: SLC7A6 or SLC7A5
   Evidence: PMID 14770309, 14770310

1064. MAR05770
   Na+ [extracellular] + serine [cytosol] + valine [extracellular] → Na+ [cytosol] + serine [extracellular] + valine [cytosol]
   Genes: SLC7A6
   Evidence: PMID 14770309, 14770310

1065. MAR05644
   Na+ [extracellular] + serine [extracellular] + threonine [cytosol] → Na+ [cytosol] + serine [cytosol] + threonine [extracellular]
   Genes: SLC7A6 or SLC1A5 or SLC1A4
   Evidence: PMID 14770309, 14770310

1066. MAR08687
   cystine [extracellular] + serine [cytosol] → cystine [cytosol] + serine [extracellular]
   Genes: SLC7A9 and SLC7A6 and SLC3A1 Closed in the default model.

1067. MAR06374
   H+ [extracellular] + serine [extracellular] → H+ [cytosol] + serine [cytosol]
   Genes: SLC36A1 or SLC36A4 or SLC36A3 or SLC36A2
   Evidence: PMID 12748860 Closed in the default model.

1068. MAR05114
   serine [cytosol] → serine [mitochondria]
   Genes: SFXN1 or SFXN3
   Evidence: PMID 30442778

1069. MAR04468
   serine [cytosol] → serine [peroxisome] Closed in the default model.

1070. MAR06375
   Na+ [extracellular] + serine [extracellular] → Na+ [cytosol] + serine [cytosol]
   Genes: SLC6A15 or SLC38A1 or SLC38A2 or SLC38A4 or SLC6A19 or SLC6A14
   Evidence: PMID 12845534, 10823827, 11452978, 15632147 Closed in the default model.

1071. MAR06381
   H+ [cytosol] + Na+ [extracellular] + serine [extracellular] → H+ [extracellular] + Na+ [cytosol] + serine [cytosol]
   Genes: SLC38A5 or SLC38A1 or SLC38A2 or SLC38A4 or SLC6A14
   Evidence: PMID 12845534 Closed in the default model.

1072. MAR08735
   H+ [cytosol] + 2 Na+ [extracellular] + serine [extracellular] → H+ [extracellular] + 2 Na+ [cytosol] + serine [cytosol]
   Genes: SLC38A5 Closed in the default model.

1073. MAR09600
   chloride [extracellular] + 2 Na+ [extracellular] + serine [extracellular] → chloride [cytosol] + 2 Na+ [cytosol] + serine [cytosol]
   Genes: SLC6A9 or SLC6A14 Closed in the default model.

1074. Serine Transport by B0At3
   chloride [extracellular] + Na+ [extracellular] + serine [extracellular] → chloride [cytosol] + Na+ [cytosol] + serine [cytosol]
   Genes: CLTRN and SLC6A18 Closed in the default model.

1075. MAR05787
   Na+ [extracellular] + threonine [extracellular] + tryptophan [cytosol] → Na+ [cytosol] + threonine [cytosol] + tryptophan [extracellular]
   Genes: SLC7A6
   Evidence: PMID 14770309, 14770310

1076. MAR05674
   Na+ [extracellular] + threonine [cytosol] + tryptophan [extracellular] → Na+ [cytosol] + threonine [extracellular] + tryptophan [cytosol]
   Genes: SLC7A6 or SLC7A5
   Evidence: PMID 14770309, 14770310

1077. MAR05789
   Na+ [extracellular] + threonine [extracellular] + tyrosine [cytosol] → Na+ [cytosol] + threonine [cytosol] + tyrosine [extracellular]
   Genes: SLC7A6
   Evidence: PMID 14770309, 14770310

1078. MAR05704
   Na+ [extracellular] + threonine [cytosol] + tyrosine [extracellular] → Na+ [cytosol] + threonine [extracellular] + tyrosine [cytosol]
   Genes: SLC7A6
   Evidence: PMID 14770309, 14770310

1079. MAR05792
   Na+ [extracellular] + proline [cytosol] + threonine [extracellular] → Na+ [cytosol] + proline [extracellular] + threonine [cytosol]
   Genes: SLC7A6
   Evidence: PMID 14770309, 14770310

1080. MAR05744
   Na+ [extracellular] + proline [extracellular] + tyrosine [cytosol] → Na+ [cytosol] + proline [cytosol] + tyrosine [extracellular]
   Genes: SLC7A6
   Evidence: PMID 14770309, 14770310

1081. MAR05701
   Na+ [extracellular] + proline [cytosol] + tyrosine [extracellular] → Na+ [cytosol] + proline [extracellular] + tyrosine [cytosol]
   Genes: SLC7A6
   Evidence: PMID 14770309, 14770310

1082. MAR05748
   Na+ [extracellular] + proline [extracellular] + valine [cytosol] → Na+ [cytosol] + proline [cytosol] + valine [extracellular]
   Genes: SLC7A6
   Evidence: PMID 14770309, 14770310

1083. MAR05777
   Na+ [extracellular] + proline [cytosol] + valine [extracellular] → Na+ [cytosol] + proline [extracellular] + valine [cytosol]
   Genes: SLC7A6
   Evidence: PMID 14770309, 14770310

1084. MAR05749
   Na+ [extracellular] + proline [extracellular] + threonine [cytosol] → Na+ [cytosol] + proline [cytosol] + threonine [extracellular]
   Genes: SLC7A6
   Evidence: PMID 14770309, 14770310

1085. MAR05917
   lysine [extracellular] + proline [cytosol] → lysine [cytosol] + proline [extracellular]
   Genes: SLC7A9 and SLC7A6 and SLC3A1
   Evidence: PMID 14770309, 14770310 Closed in the default model.

1086. MAR05877
   lysine [cytosol] + Na+ [extracellular] + proline [extracellular] → lysine [extracellular] + Na+ [cytosol] + proline [cytosol]
   Genes: SLC7A6
   Evidence: PMID 14770309, 14770310

1087. MAR05919
   lysine [extracellular] + valine [cytosol] → lysine [cytosol] + valine [extracellular]
   Genes: SLC7A9 and SLC7A6 and SLC3A1
   Evidence: PMID 14770309, 14770310 Closed in the default model.

1088. MAR05887
   lysine [cytosol] + Na+ [extracellular] + valine [extracellular] → lysine [extracellular] + Na+ [cytosol] + valine [cytosol]
   Genes: SLC7A6
   Evidence: PMID 14770309, 14770310

1089. MAR05920
   lysine [extracellular] + threonine [cytosol] → lysine [cytosol] + threonine [extracellular]
   Genes: SLC7A9 and SLC7A6 and SLC3A1
   Evidence: PMID 14770309, 14770310 Closed in the default model.

1090. MAR05892
   lysine [cytosol] + Na+ [extracellular] + threonine [extracellular] → lysine [extracellular] + Na+ [cytosol] + threonine [cytosol]
   Genes: SLC7A6
   Evidence: PMID 14770309, 14770310

1091. MAR05921
   homoserine [cytosol] + lysine [extracellular] → homoserine [extracellular] + lysine [cytosol]
   Genes: SLC7A9 and SLC7A6 and SLC3A1
   Evidence: PMID 14770309, 14770310 Closed in the default model.

1092. MAR06379
   homoserine [extracellular] + Na+ [extracellular] → homoserine [cytosol] + Na+ [cytosol]
   Genes: SLC7A2 or SLC7A1 or SLC7A3
   Evidence: PMID 12845534, 10823827, 11452978, 15632147 Closed in the default model.

1093. MAR05953
   homoserine [cytosol] + ornithine [extracellular] → homoserine [extracellular] + ornithine [cytosol]
   Genes: SLC7A9 and SLC7A6 and SLC3A1
   Evidence: PMID 14770309, 14770310 Closed in the default model.

1094. MAR06383
   H+ [cytosol] + homoserine [extracellular] + Na+ [extracellular] → H+ [extracellular] + homoserine [cytosol] + Na+ [cytosol]
   Genes: SLC7A2 or SLC7A1 or SLC7A3
   Evidence: PMID 12845534 Closed in the default model.

1095. MAR05864
   Na+ [extracellular] + ornithine [cytosol] + tyrosine [extracellular] → Na+ [cytosol] + ornithine [extracellular] + tyrosine [cytosol]
   Genes: SLC7A6
   Evidence: PMID 14770309, 14770310

1096. MAR05944
   ornithine [extracellular] + tryptophan [cytosol] → ornithine [cytosol] + tryptophan [extracellular]
   Genes: SLC7A9 and SLC7A6 and SLC3A1
   Evidence: PMID 14770309, 14770310 Closed in the default model.

1097. MAR05879
   Na+ [extracellular] + ornithine [cytosol] + proline [extracellular] → Na+ [cytosol] + ornithine [extracellular] + proline [cytosol]
   Genes: SLC7A6
   Evidence: PMID 14770309, 14770310

1098. MAR05945
   ornithine [extracellular] + phenylalanine [cytosol] → ornithine [cytosol] + phenylalanine [extracellular]
   Genes: SLC7A9 and SLC7A6 and SLC3A1
   Evidence: PMID 14770309, 14770310 Closed in the default model.

1099. MAR05889
   Na+ [extracellular] + ornithine [cytosol] + valine [extracellular] → Na+ [cytosol] + ornithine [extracellular] + valine [cytosol]
   Genes: SLC7A6
   Evidence: PMID 14770309, 14770310

1100. MAR05946
   ornithine [extracellular] + tyrosine [cytosol] → ornithine [cytosol] + tyrosine [extracellular]
   Genes: SLC7A9 and SLC7A6 and SLC3A1
   Evidence: PMID 14770309, 14770310 Closed in the default model.

1101. MAR05894
   Na+ [extracellular] + ornithine [cytosol] + threonine [extracellular] → Na+ [cytosol] + ornithine [extracellular] + threonine [cytosol]
   Genes: SLC7A6
   Evidence: PMID 14770309, 14770310

1102. MAR05949
   ornithine [extracellular] + proline [cytosol] → ornithine [cytosol] + proline [extracellular]
   Genes: SLC7A9 and SLC7A6 and SLC3A1
   Evidence: PMID 14770309, 14770310 Closed in the default model.

1103. MAR06301
   lysine [mitochondria] + ornithine [cytosol] + H+ [inner mitochondria] → H+ [mitochondria] + lysine [cytosol] + ornithine [mitochondria]
   Genes: SLC25A15 or SLC25A2
   Evidence: PMID 14598172

1104. MAR06302
   lysine [cytosol] + ornithine [mitochondria] + H+ [inner mitochondria] → H+ [mitochondria] + lysine [mitochondria] + ornithine [cytosol]
   Genes: SLC25A15 or SLC25A2
   Evidence: PMID 14598172

1105. MAR06321
   H+ [cytosol] + lysine [mitochondria] → H+ [mitochondria] + lysine [cytosol]
   Genes: SLC25A15 or SLC25A2
   Evidence: PMID 14598172, 8132483

1106. MAR08016
   lysine [cytosol] → lysine [peroxisome]

1107. MAR08918
   lysine [cytosol] ⇌ lysine [nucleus]

1108. MAR05105
   H+ [cytosol] + ornithine [mitochondria] → H+ [mitochondria] + ornithine [cytosol]
   Genes: SLC25A15 or SLC25A2
   Evidence: PMID 14598172, 8132483

1109. Mitochondrial Carrier (Mc) Tcdb:2.A.29.19.1
   citrulline [cytosol] + ornithine [mitochondria] → citrulline [mitochondria] + ornithine [cytosol]
   Genes: SLC25A2
   Evidence: PMID 14770309, 14770310 Closed in the default model.

1110. MAR06373
   H+ [extracellular] + proline [extracellular] → H+ [cytosol] + proline [cytosol]
   Genes: SLC36A1 or SLC36A4 or SLC36A3 or SLC36A2
   Evidence: PMID 12748860 Closed in the default model.

1111. MAR04963
   glutamate [mitochondria] + proline [cytosol] → glutamate [cytosol] + proline [mitochondria]
   Evidence: PMID 11004451, 8898903 Closed in the default model.

1112. MAR04931
   cystine [extracellular] + glutamate [cytosol] → cystine [cytosol] + glutamate [extracellular]
   Genes: SLC7A11 and SLC3A2
   Evidence: PMID 14770309, 14770310

1113. MAR04932
   glutamate [extracellular] + H+ [extracellular] + K+ [cytosol] + 3 Na+ [extracellular] → glutamate [cytosol] + H+ [cytosol] + K+ [extracellular] + 3 Na+ [cytosol]
   Genes: SLC1A3 or SLC1A6 or SLC1A1 or SLC1A2 or SLC1A7
   Evidence: PMID 14530974 Closed in the default model.

1114. MAR05332
   ATP [cytosol] + glutamate [cytosol] + H2O [cytosol] → ADP [cytosol] + glutamate [extracellular] + H+ [cytosol] + Pi [cytosol]
   Genes: SLC17A6 or SLC17A7 or SLC17A8 Closed in the default model.

1115. MAR05330
   glutamate [extracellular] + Na+ [extracellular] → glutamate [cytosol] + Na+ [cytosol]
   Genes: SLC1A3 or SLC1A6 or SLC1A1 or SLC1A2 or SLC1A7 or SLC6A19 or SLC25A20
   Evidence: PMID 10823827 Closed in the default model.

1116. MAR03825
   aspartate [mitochondria] + glutamate [cytosol] + H+ [inner mitochondria] → aspartate [cytosol] + glutamate [mitochondria] + H+ [mitochondria]
   Genes: SLC25A13 or SLC25A12
   Evidence: PMID 14598172, 18406340 Closed in the default model.

1117. MAR09737
   aspartate [cytosol] → aspartate [extracellular] Closed in the default model.

1118. MAR05328
   aspartate [extracellular] + Na+ [extracellular] → aspartate [cytosol] + Na+ [cytosol]
   Genes: SLC1A3 or SLC1A6 or SLC1A1 or SLC1A2 or SLC25A20
   Evidence: PMID 10823827 Closed in the default model.

1119. MAR03863
   3-sulfinoalanine [cytosol] + aspartate [mitochondria] ⇌ 3-sulfinoalanine [mitochondria] + aspartate [cytosol]
   Genes: SLC25A13 or SLC25A12

1120. MAR03864
   3-sulfinoalanine [mitochondria] + glutamate [cytosol] + H+ [inner mitochondria] → 3-sulfinoalanine [cytosol] + glutamate [mitochondria] + H+ [mitochondria]
   Genes: SLC25A13 or SLC25A12 Closed in the default model.

1121. MAR05447
   aspartate [extracellular] + H+ [extracellular] + K+ [cytosol] + 3 Na+ [extracellular] → aspartate [cytosol] + H+ [cytosol] + K+ [extracellular] + 3 Na+ [cytosol]
   Genes: SLC1A3 or SLC1A6 or SLC1A1 or SLC1A2 or SLC1A7
   Evidence: PMID 14530974 Closed in the default model.

1122. Aspartate Intake by System Asct-1 Transporter
   aspartate [extracellular] + Na+ [extracellular] + proline [cytosol] → aspartate [cytosol] + Na+ [cytosol] + proline [extracellular]
   Genes: SLC1A4
   Evidence: PMID 14502423, 11824937

1123. MAR08938
   2 Na+ [extracellular] + proline [extracellular] → 2 Na+ [cytosol] + proline [cytosol]
   Genes: SLC6A7 Closed in the default model.

1124. MAR05125
   proline [cytosol] + H+ [inner mitochondria] → H+ [mitochondria] + proline [mitochondria]
   Evidence: PMID 11004451 Closed in the default model.

1125. MAR05126
   proline [mitochondria] + H+ [inner mitochondria] → H+ [mitochondria] + proline [cytosol] Closed in the default model.

1126. Transport of L-Proline   via Proton Symport, Reversible, Lysosomal, EC 1.14.11.2
   H+ [lysosome] + proline [lysosome] ⇌ H+ [cytosol] + proline [cytosol]
   Genes: SLC36A1
   Evidence: PMID 11390972, 11959859

1127. Transport of L-Proline, Mitochondrial, EC 1.5.99.8
   proline [cytosol] → proline [mitochondria] Closed in the default model.

1128. Glutamate Intake by System Asct-1 Transporter
   glutamate [extracellular] + Na+ [extracellular] + proline [cytosol] → glutamate [cytosol] + Na+ [cytosol] + proline [extracellular]
   Genes: SLC1A4
   Evidence: PMID 14502423, 11824937

1129. MAR05122
   glutamate [cytosol] + H+ [cytosol] → glutamate [mitochondria] + H+ [mitochondria]
   Genes: SLC25A22 or SLC25A18
   Evidence: PMID 14598172, 8132483

1130. MAR08888
   glutamate [cytosol] → glutamate [endoplasmic reticulum] Closed in the default model.

1131. Orotate-Glutamate Antiport, EC 3.1.1.31
   glutamate [cytosol] + orotate [extracellular] ⇌ glutamate [extracellular] + orotate [cytosol]
   Genes: SLC22A7

1132. Glutamate Transport by B0At3
   chloride [extracellular] + glutamate [extracellular] + Na+ [extracellular] → chloride [cytosol] + glutamate [cytosol] + Na+ [cytosol]
   Genes: CLTRN and SLC6A18 Closed in the default model.

1133. MAR04875
   orotate [cytosol] → orotate [extracellular]
   Evidence: PMID 7419607 Closed in the default model.

1134. Orotate Transporter
   H+ [extracellular] + orotate [extracellular] → H+ [cytosol] + orotate [cytosol]
   Evidence: PMID 21749716 Closed in the default model.

1135. MAR09617
   chloride [extracellular] + Na+ [extracellular] + proline [extracellular] → chloride [cytosol] + Na+ [cytosol] + proline [cytosol]
   Genes: SLC6A7 Closed in the default model.

1136. Transport of L-Proline by the Apical Imino Amino Acid Transporters
   chloride [extracellular] + 2 Na+ [extracellular] + proline [extracellular] → chloride [cytosol] + 2 Na+ [cytosol] + proline [cytosol]
   Genes: CLTRN and SLC6A20
   Evidence: PMID 19657969, 15632147, 18195088, 18400692 Closed in the default model.

1137. MAR05951
   ornithine [extracellular] + valine [cytosol] → ornithine [cytosol] + valine [extracellular]
   Genes: SLC7A9 and SLC7A6 and SLC3A1
   Evidence: PMID 14770309, 14770310 Closed in the default model.

1138. MAR05314
   Na+ [extracellular] + valine [extracellular] → Na+ [cytosol] + valine [cytosol]
   Genes: SLC6A15 or SLC6A19 or SLC6A14
   Evidence: PMID 12930836, 17322374 Closed in the default model.

1139. MAR05089
   valine [cytosol] → valine [extracellular]
   Genes: (SLC7A8 and SLC3A2) or SLC7A2 or SLC7A5 or SLC36A1 or SLC7A1 or SLC43A1 or SLC7A7 or SLC7A3 or SLC43A2
   Evidence: PMID 12930836, 16288981, 911815, 10049700, 10574970, 11389679, 11557028, 11564694, 12824232, 14574404 Closed in the default model.

1140. MAR05529
   tryptophan [cytosol] + valine [extracellular] → tryptophan [extracellular] + valine [cytosol]
   Genes: SLC7A5 or ABCA1
   Evidence: PMID 14770309, 14770310 Closed in the default model.

1141. MAR05317
   Na+ [extracellular] + tryptophan [extracellular] → Na+ [cytosol] + tryptophan [cytosol]
   Genes: SLC6A19 or SLC6A14 Closed in the default model.

1142. MAR05080
   tryptophan [cytosol] → tryptophan [extracellular]
   Genes: (SLC7A8 and SLC3A2) or SLC7A2 or SLC7A5 or SLC16A10 or SLC36A1 or SLC7A1 or SLC43A1 or SLC7A7 or SLC7A3 or SLC43A2
   Evidence: PMID 12930836, 16288981, 911815, 10049700, 10574970, 11389679, 11557028, 11564694, 12824232, 14574404 Closed in the default model.

1143. MAR05524
   tryptophan [cytosol] + tyrosine [extracellular] ⇌ tryptophan [extracellular] + tyrosine [cytosol]
   Genes: SLC7A5
   Evidence: PMID 14770309, 14770310

1144. MAR05668
   Na+ [extracellular] + tryptophan [extracellular] + tyrosine [cytosol] → Na+ [cytosol] + tryptophan [cytosol] + tyrosine [extracellular]
   Genes: SLC7A6 or SLC7A5
   Evidence: PMID 14770309, 14770310

1145. MAR05697
   Na+ [extracellular] + tryptophan [cytosol] + tyrosine [extracellular] → Na+ [cytosol] + tryptophan [extracellular] + tyrosine [cytosol]
   Genes: SLC7A6
   Evidence: PMID 14770309, 14770310

1146. MAR05673
   Na+ [extracellular] + tryptophan [extracellular] + valine [cytosol] → Na+ [cytosol] + tryptophan [cytosol] + valine [extracellular]
   Genes: SLC7A6 or SLC7A5
   Evidence: PMID 14770309, 14770310

1147. MAR05772
   Na+ [extracellular] + tryptophan [cytosol] + valine [extracellular] → Na+ [cytosol] + tryptophan [extracellular] + valine [cytosol]
   Genes: SLC7A6
   Evidence: PMID 14770309, 14770310

1148. Transport of L-Tryptophan by Atb0 Transporter
   chloride [extracellular] + 2 Na+ [extracellular] + tryptophan [extracellular] → chloride [cytosol] + 2 Na+ [cytosol] + tryptophan [cytosol]
   Genes: SLC6A14
   Evidence: PMID 18195088 Closed in the default model.

1149. Transport of 3-Hydroxy-L-Kynurenine
   tryptophan [cytosol] + 3-hydroxy-L-kynurenine [extracellular] ⇌ 3-hydroxy-L-kynurenine [cytosol] + tryptophan [extracellular]
   Genes: SLC7A5

1150. Tyrptophan Transport by B0At3
   chloride [extracellular] + Na+ [extracellular] + tryptophan [extracellular] → chloride [cytosol] + Na+ [cytosol] + tryptophan [cytosol]
   Genes: CLTRN and SLC6A18 Closed in the default model.

1151. MAR05546
   tyrosine [cytosol] + valine [extracellular] ⇌ tyrosine [extracellular] + valine [cytosol]
   Genes: SLC7A5
   Evidence: PMID 14770309, 14770310

1152. MAR05318
   Na+ [extracellular] + tyrosine [extracellular] → Na+ [cytosol] + tyrosine [cytosol]
   Genes: SLC6A19 or SLC6A14 Closed in the default model.

1153. MAR05074
   tyrosine [cytosol] → tyrosine [extracellular]
   Genes: (SLC7A8 and SLC3A2) or SLC7A2 or SLC7A5 or SLC16A10 or SLC36A1 or SLC7A1 or SLC43A1 or SLC7A7 or SLC7A3 or SLC43A2
   Evidence: PMID 12930836, 16288981, 911815, 10049700, 10574970, 11389679, 11557028, 11564694, 12824232, 14574404 Closed in the default model.

1154. MAR05703
   Na+ [extracellular] + tyrosine [extracellular] + valine [cytosol] → Na+ [cytosol] + tyrosine [cytosol] + valine [extracellular]
   Genes: SLC7A6
   Evidence: PMID 14770309, 14770310

1155. MAR05774
   Na+ [extracellular] + tyrosine [cytosol] + valine [extracellular] → Na+ [cytosol] + tyrosine [extracellular] + valine [cytosol]
   Genes: SLC7A6
   Evidence: PMID 14770309, 14770310

1156. Transport of L-Tyrosine by Atb0 Transporter
   chloride [extracellular] + 2 Na+ [extracellular] + tyrosine [extracellular] → chloride [cytosol] + 2 Na+ [cytosol] + tyrosine [cytosol]
   Genes: SLC6A14
   Evidence: PMID 18195088 Closed in the default model.

1157. MAR05099
   tyrosine [cytosol] + H+ [inner mitochondria] → H+ [mitochondria] + tyrosine [mitochondria]
   Evidence: PMID 12930836, 16288981, 911815, 10049700, 10574970, 11389679, 11557028, 11564694, 12824232, 14574404 Closed in the default model.

1158. Vesicular Transport
   tyrosine [cytosol] → tyrosine [mitochondria]
   Evidence: PMID 10049700, 10574970, 11389679, 11557028, 11564694, 12824232, 12930836, 14574404, 16288981, 911815

1159. Tyrosine Transport by B0At3
   chloride [extracellular] + Na+ [extracellular] + tyrosine [extracellular] → chloride [cytosol] + Na+ [cytosol] + tyrosine [cytosol]
   Genes: CLTRN and SLC6A18 Closed in the default model.

1160. MAR05794
   Na+ [extracellular] + threonine [extracellular] + valine [cytosol] → Na+ [cytosol] + threonine [cytosol] + valine [extracellular]
   Genes: SLC7A6
   Evidence: PMID 14770309, 14770310

1161. MAR05779
   Na+ [extracellular] + threonine [cytosol] + valine [extracellular] → Na+ [cytosol] + threonine [extracellular] + valine [cytosol]
   Genes: SLC7A6
   Evidence: PMID 14770309, 14770310

1162. Transport of L-Threonine by Atb0 Transporter
   chloride [extracellular] + 2 Na+ [extracellular] + threonine [extracellular] → chloride [cytosol] + 2 Na+ [cytosol] + threonine [cytosol]
   Genes: SLC6A14
   Evidence: PMID 18195088 Closed in the default model.

1163. MAR05952
   ornithine [extracellular] + threonine [cytosol] → ornithine [cytosol] + threonine [extracellular]
   Genes: SLC7A9 and SLC7A6 and SLC3A1
   Evidence: PMID 14770309, 14770310 Closed in the default model.

1164. MAR05117
   threonine [cytosol] → threonine [mitochondria]
   Evidence: PMID 911815, 12930836, 16288981 Closed in the default model.

1165. MAR05118
   valine [cytosol] + H+ [inner mitochondria] → H+ [mitochondria] + valine [mitochondria] Closed in the default model.

1166. Valine Reversible Mitochondrial Transport
   valine [cytosol] → valine [mitochondria]
   Evidence: PMID 11004451 Closed in the default model.

1167. MAR09598
   chloride [extracellular] + 2 Na+ [extracellular] + valine [extracellular] → chloride [cytosol] + 2 Na+ [cytosol] + valine [cytosol]
   Genes: SLC6A9 or SLC6A14 Closed in the default model.

1168. Valine Transport by B0At3
   chloride [extracellular] + Na+ [extracellular] + valine [extracellular] → chloride [cytosol] + Na+ [cytosol] + valine [cytosol]
   Genes: CLTRN and SLC6A18 Closed in the default model.

1169. MAR08917
   lysine [extracellular] + Na+ [extracellular] → lysine [cytosol] + Na+ [cytosol]
   Genes: SLC22A5 or SLC6A14 Closed in the default model.

1170. MAR09596
   chloride [extracellular] + lysine [extracellular] + 2 Na+ [extracellular] → chloride [cytosol] + lysine [cytosol] + 2 Na+ [cytosol]
   Genes: SLC6A9 or SLC6A14 Closed in the default model.

1171. MAR05115
   phenylalanine [cytosol] + H+ [inner mitochondria] → H+ [mitochondria] + phenylalanine [mitochondria]

1172. MAR05116
   phenylalanine [mitochondria] + H+ [inner mitochondria] → H+ [mitochondria] + phenylalanine [cytosol] Closed in the default model.

1173. Transport of L-Kynurenine
   phenylalanine [cytosol] + kynurenine [extracellular] → kynurenine [cytosol] + phenylalanine [extracellular]
   Genes: SLC7A8 Closed in the default model.

1174. MAR05107
   isoleucine [cytosol] + H+ [inner mitochondria] → H+ [mitochondria] + isoleucine [mitochondria] Closed in the default model.

1175. Transport of Isoleucine, Mitochondrial, EC 1.1.1.42
   isoleucine [cytosol] → isoleucine [mitochondria]
   Evidence: PMID 11004451 Closed in the default model.

1176. MAR06325
   histidine [cytosol] + H+ [inner mitochondria] → H+ [mitochondria] + histidine [mitochondria]
   Genes: SLC25A2 Closed in the default model.

1177. MAR06326
   histidine [mitochondria] + H+ [inner mitochondria] → H+ [mitochondria] + histidine [cytosol]
   Genes: SLC25A2
   Evidence: PMID 14598172, 8132483 Closed in the default model.

1178. MAR06384
   H+ [cytosol] + histidine [extracellular] + Na+ [extracellular] → H+ [extracellular] + histidine [cytosol] + Na+ [cytosol]
   Genes: SLC38A5 or SLC38A2 or SLC6A14
   Evidence: PMID 12845534

1179. MAR09593
   chloride [extracellular] + histidine [extracellular] + 2 Na+ [extracellular] → chloride [cytosol] + histidine [cytosol] + 2 Na+ [cytosol]
   Genes: SLC6A9 or SLC6A14 Closed in the default model.

1180. MAR04982
   sarcosine [cytosol] ⇌ sarcosine [extracellular]
   Evidence: PMID 11004451, 4684694, 5096515, 7388024

1181. MAR08731
   sarcosine [cytosol] ⇌ sarcosine [mitochondria]

1182. MAR03850
   sarcosine [cytosol] → sarcosine [peroxisome] Closed in the default model.

1183. MAR05101
   glutamine [cytosol] + H+ [inner mitochondria] → glutamine [mitochondria] + H+ [mitochondria]
   Evidence: PMID 11004451, 2015813 Closed in the default model.

1184. MAR05102
   glutamine [mitochondria] + H+ [inner mitochondria] → glutamine [cytosol] + H+ [mitochondria] Closed in the default model.

1185. L-Glutamine Transport via Electroneutral Transporter
   glutamine [cytosol] → glutamine [mitochondria]

1186. MAR06380
   glutamine [extracellular] + H+ [cytosol] + Na+ [extracellular] → glutamine [cytosol] + H+ [extracellular] + Na+ [cytosol]
   Genes: SLC38A5 or SLC38A1 or SLC38A2 or SLC38A4 or SLC6A14
   Evidence: PMID 12845534 Closed in the default model.

1187. Transport of L-Glutamine by Atb0 Transporter
   chloride [extracellular] + glutamine [extracellular] + 2 Na+ [extracellular] → chloride [cytosol] + glutamine [cytosol] + 2 Na+ [cytosol]
   Genes: SLC6A14
   Evidence: PMID 18195088 Closed in the default model.

1188. Glutamine Transport by B0At3
   chloride [extracellular] + glutamine [extracellular] + Na+ [extracellular] → chloride [cytosol] + glutamine [cytosol] + Na+ [cytosol]
   Genes: CLTRN and SLC6A18 Closed in the default model.

1189. MAR06377
   cysteine [extracellular] + Na+ [extracellular] → cysteine [cytosol] + Na+ [cytosol]
   Genes: SLC6A15 or SLC1A5 or SLC1A4 or SLC38A4 or SLC6A19 or SLC6A14
   Evidence: PMID 12845534, 10823827, 11452978, 15632147 Closed in the default model.

1190. MAR09599
   chloride [extracellular] + cysteine [extracellular] + 2 Na+ [extracellular] → chloride [cytosol] + cysteine [cytosol] + 2 Na+ [cytosol]
   Genes: SLC6A9 or SLC6A14 Closed in the default model.

1191. Transport of L-Cysteine with Symport of Sodium And Antiport of Proton by Snat5 Transporter
   cysteine [extracellular] + H+ [cytosol] + Na+ [extracellular] → cysteine [cytosol] + H+ [extracellular] + Na+ [cytosol]
   Genes: SLC38A5
   Evidence: PMID 12845534, 4652039, 18195088 Closed in the default model.

1192. Cysteine Transport by B0At3
   chloride [extracellular] + cysteine [extracellular] + Na+ [extracellular] → chloride [cytosol] + cysteine [cytosol] + Na+ [cytosol]
   Genes: CLTRN and SLC6A18 Closed in the default model.

1193. Diffusion of Putriscine into the Endothelial Cells
   putrescine [extracellular] → putrescine [cytosol]
   Evidence: PMID 9505881, 11564949 Closed in the default model.

1194. MAR04959
   putrescine [cytosol] → putrescine [mitochondria]
   Evidence: PMID 1526979 Closed in the default model.

1195. Transport of Hydroxy-Proline
   alanine [extracellular] + Na+ [extracellular] + trans-4-hydroxy-L-proline [cytosol] → alanine [cytosol] + Na+ [cytosol] + trans-4-hydroxy-L-proline [extracellular]
   Genes: SLC1A4
   Evidence: PMID 14502423, 17475673

1196. Transport of L-Oh-Proline by the Apical Imino Amino Acid Transporters in Kidney And Intestine
   chloride [extracellular] + 2 Na+ [extracellular] + trans-4-hydroxy-L-proline [extracellular] → chloride [cytosol] + 2 Na+ [cytosol] + trans-4-hydroxy-L-proline [cytosol]
   Genes: CLTRN and SLC6A20
   Evidence: PMID 19657969, 15632147, 18195088, 18400692, 19184091

1197. Transport of Trans-4-Hydroxy-L-Proline
   trans-4-hydroxy-L-proline [extracellular] ⇌ trans-4-hydroxy-L-proline [mitochondria]

1198. Alanine Transport by B0At3
   alanine [extracellular] + chloride [extracellular] + Na+ [extracellular] → alanine [cytosol] + chloride [cytosol] + Na+ [cytosol]
   Genes: CLTRN and SLC6A18 Closed in the default model.

1199. MAR09601
   beta-alanine [extracellular] + chloride [extracellular] + 2 Na+ [extracellular] → beta-alanine [cytosol] + chloride [cytosol] + 2 Na+ [cytosol]
   Genes: SLC6A6 or SLC6A9 or SLC6A14 Closed in the default model.

1200. MAR07736
   ATP [cytosol] + 3 beta-alanine [cytosol] + H2O [cytosol] → ADP [cytosol] + 3 beta-alanine [extracellular] + H+ [cytosol] + Pi [cytosol]
   Genes: SLC32A1

Subsystem: Transport reactions